One subsystem of . (ModelSEED/MicrobiomeNotebooks), a genome-scale metabolic model of an organism or community that the file does not name: 4 reactions and 8 genes.
The model file names no subsystems; reactions are grouped by the subsystem or pathway that their identifiers have in BiGG, VMH, KEGG or MetaCyc, so a group may be only a fragment of its pathway.

reaction | equation | compartment | EC | gene rule | PMID
rxn02527 | NADH + H+ + Butanal → NAD + n-Butanol | cytosol | 1.1.1.- | LIDFCI_11310 | -
Acetoacetate:CoA ligase (AMP-forming) | ATP + CoA + Acetoacetate → PPi + AMP + H+ + Acetoacetyl-CoA | cytosol | 6.2.1.16 | LIDFCI_05775 or LIDFCI_08720 or LIDFCI_16500 or LIDFCI_20240 or LIDFCI_23045 | -
butanoyl-CoA:phosphate butanoyltransferase | Phosphate + Butyryl-CoA → CoA + Butanoylphosphate | cytosol | 2.3.1.19 | LIDFCI_21095 | -
ATP:butanoate 1-phosphotransferase | ADP + Butanoylphosphate → ATP + Butyrate | cytosol | 2.7.2.7 | LIDFCI_21090 | -

Genes: LIDFCI_11310, LIDFCI_05775, LIDFCI_08720, LIDFCI_16500, LIDFCI_20240, LIDFCI_23045, LIDFCI_21095, LIDFCI_21090

Subsystem: Butanoate metabolism